One subsystem of AGORA2 Enterobacter cloacae subsp dissolvens SDM, a genome-scale metabolic model of Enterobacter cloacae subsp dissolvens SDM, version 2.01: 84 reactions and 69 genes.

1. 2,3-Cyclic UMP 3-nucleotidohydrolase, EC 3.1.4.16
   2,3-cyclic UMP(1-) + H2O => 3-UMP(2-) + H+  (cytosol)
   Genes: WP_014830417.1 or A3UG_RS02425

2. 2,3-Cyclic CMP 3-nucleotidohydrolase, EC 3.1.4.16
   2,3-Cyclic CMP + H2O => 3-cmp + H+  (cytosol)
   Genes: WP_014830417.1 or A3UG_RS02425

3. 2,3-Cyclic AMP 3-nucleotidohydrolase, EC 3.1.4.16
   2,3-Cyclic AMP + H2O => 3-AMP(2-) + H+  (cytosol)
   Genes: WP_014830417.1 or A3UG_RS02425

4. 2,3-Cyclic GMP 3-nucleotidohydrolase, EC 3.1.4.16
   2,3-Cyclic GMP + H2O => 3-GMP + H+  (cytosol)
   Genes: WP_014830417.1 or A3UG_RS02425

5. Adenylate Kinase, EC 2.7.4.3
   AMP + ATP <=> 2 ADP  (cytosol)
   Genes: 1104326.3.766_17.peg

6. adenylate kinase (Inorganic triphosphate), EC 2.7.4.3
   AMP + triphosphate(5-) <=> ADP + Diphosphate  (cytosol)
   Genes: adk or A3UG_RS05450 or WP_014832065.1

7. Adentylate Kinase (GTP), EC 2.7.4.10, 2.7.4.4
   AMP + GTP <=> ADP + GDP  (cytosol)
   Genes: 1104326.3.766_17.peg

8. Adenylate Cyclase, EC 4.6.1.1
   ATP => 3,5-cyclic AMP(1-) + Diphosphate  (cytosol)
   Genes: (WP_014833712.1 or A3UG_RS19655 or A3UG_RS22445 or A3UG_RS22030) or (A3UG_RS22030 or A3UG_RS22445 or A3UG_RS19655 or WP_014833712.1)

9. 3, 5-Cyclic-Nucleotide Phosphodiesterase, EC 3.1.4.17, 3.1.4.53
   3,5-cyclic AMP(1-) + H2O => AMP + H+  (cytosol)
   Genes: A3UG_RS19570

10. ADPribose Diphosphatase, EC 3.6.1.13
   ADPribose + H2O => AMP + 2 H+ + alpha-D-Ribose 5-phosphate  (cytosol)
   Genes: A3UG_RS19580

11. AMP nucleosidase, EC 3.2.2.4
   AMP + H2O => Adenine + alpha-D-Ribose 5-phosphate  (cytosol)
   Genes: LQ108_RS14965 or A3UG_RS15150

12. adenine deaminase, EC 3.5.4.2
   Adenine + H2O + H+ => Hypoxanthine + Ammonium  (cytosol)
   Genes: A3UG_RS15595 or WP_014832655.1

13. Purine-Nucleoside Phosphorylase (Adenosine), EC 2.4.2.1
   Adenosine + phosphate <=> Adenine + alpha-D-Ribose 1-phosphate  (cytosol)
   Genes: (A3UG_RS10745 or A3UG_RS03355) or deoD

14. Purine-Nucleoside Phosphorylase (Xanthosine), EC 2.4.2.-, 2.4.2.1
   phosphate + xanthosine <=> alpha-D-Ribose 1-phosphate + Xanthine  (cytosol)
   Genes: (A3UG_RS10745 or A3UG_RS03355) or deoD

15. Ap4A hydrolase, EC 3.6.1.41
   P(1),P(4)-bis(5-adenosyl) tetraphosphate(4-) + H2O => 2 ADP + 2 H+  (cytosol)
   Genes: A3UG_RS03585

16. 3, 5-Bisphosphate Nucleotidase, EC 3.1.3.7, 3.1.3.97
   H2O + adenosine 3,5-bismonophosphate(4-) => AMP + phosphate  (cytosol)
   Genes: A3UG_RS02430

17. 3,5-Cyclic-nucleotide 5-nucleotidohydrolase
   3,5-Cyclic nucleotide + H2O <=> Nucleoside 5-phosphate  (cytosol)
   Genes: A3UG_RS19570

18. ATPcytidine 5-Phosphotransferase, EC 2.7.1.213, 2.7.1.48
   ATP + Cytidine => ADP + CMP + H+  (cytosol)
   Genes: A3UG_RS15445 or udk

19. cytidine kinase (GTP), EC 2.7.1.213, 2.7.1.48
   Cytidine + GTP => CMP + GDP + H+  (cytosol)
   Genes: A3UG_RS15445 or udk

20. Cytidylate Kinase (CMP), EC 2.7.4.14, 2.7.4.25
   ATP + CMP <=> ADP + CDP  (cytosol)
   Genes: A3UG_RS07710 or cmk

21. adenylate kinase (CTP)
   AMP + CTP <=> ADP + CDP  (cytosol)
   Genes: 1104326.3.766_17.peg

22. Nucleoside-Diphosphate Kinase (ATP:CDP), EC 2.7.4.6
   ATP + CDP <=> ADP + CTP  (cytosol)
   Genes: A3UG_RS17105 or ndk

23. dCTP deaminase, EC 3.5.4.13
   CTP + H2O + H+ => Ammonium + UTP  (cytosol)
   Genes: A3UG_RS15440

24. CTP Synthase (NH3), EC 6.3.4.2
   ATP + Ammonium + UTP => ADP + CTP + 2 H+ + phosphate  (cytosol)
   Genes: (A3UG_RS18350 or A3UG_RS09050) or (WP_014833433.1 or A3UG_RS20395)

25. ribonucleoside-triphosphate reductase (CTP), EC 1.17.4.2
   CTP + Reduced thioredoxin => dCTP + H2O + Oxidized thioredoxin  (cytosol)
   Genes: A3UG_RS02645

26. adenylate kinase (dCTP)
   AMP + dCTP <=> ADP + dCDP  (cytosol)
   Genes: 1104326.3.766_17.peg

27. Cytidylate Kinase (dCMP), EC 2.7.4.13, 2.7.4.14, 2.7.4.25
   ATP + dCMP <=> ADP + dCDP  (cytosol)
   Genes: cmk or A3UG_RS07710

28. Nucleoside-Diphosphate Kinase (ATP:dCDP), EC 2.7.4.6
   ATP + dCDP <=> ADP + dCTP  (cytosol)
   Genes: A3UG_RS17105 or ndk

29. dCTP deaminase, EC 3.5.4.13
   dCTP + H2O + H+ => dUTP + Ammonium  (cytosol)
   Genes: A3UG_RS15440

30. adenylate kinase (dUTP)
   AMP + dUTP <=> ADP + dUDP  (cytosol)
   Genes: 1104326.3.766_17.peg

31. Nucleoside-Diphosphate Kinase (ATP:dUDP), EC 2.7.4.6
   ATP + dUDP <=> ADP + dUTP  (cytosol)
   Genes: A3UG_RS17105 or ndk

32. ATP:dUMP Phosphotransferase, EC 3.2.1.18
   ATP + dUMP <=> ADP + dUDP  (cytosol)
   Genes: (gmk or A3UG_RS00665 or A3UG_RS01770) or WP_014831451.1

33. UTPcytidine 5-phosphotransferase, EC 2.7.1.48
   Cytidine + UTP => CMP + H+ + UDP  (cytosol)
   Genes: A3UG_RS15445 or udk

34. Nucleoside-Diphosphate Kinase (ATP:UDP), EC 2.7.4.6
   ATP + UDP <=> ADP + UTP  (cytosol)
   Genes: 1104326.3.3034_16.peg

35. ribonucleoside-triphosphate reductase (UTP), EC 1.17.4.2
   Reduced thioredoxin + UTP => dUTP + H2O + Oxidized thioredoxin  (cytosol)
   Genes: A3UG_RS02645

36. Uridine triphosphate:AMP phosphotransferase, EC 2.7.4.10
   AMP + UTP <=> ADP + UDP  (cytosol)
   Genes: 1104326.3.766_17.peg

37. Ribonucleoside-Diphosphate Reductase (CDP), EC 1.17.4.1
   CDP + Reduced thioredoxin => dCDP + H2O + Oxidized thioredoxin  (cytosol)
   Genes: A3UG_RS16060 or (A3UG_RS17845 and A3UG_RS17840 and A3UG_RS17835) or A3UG_RS16055

38. Deoxyguanylate Kinase (dGMP:ATP), EC 2.7.4.12, 2.7.4.13, 2.7.4.8
   ATP + dGMP <=> ADP + dGDP  (cytosol)
   Genes: (A3UG_RS01770 or A3UG_RS00665 or gmk) or (A3UG_RS01770 or A3UG_RS00665 or gmk)

39. adenylate kinase (dGTP)
   AMP + dGTP <=> ADP + dGDP  (cytosol)
   Genes: 1104326.3.766_17.peg

40. Nucleoside-Diphosphate Kinase (ATP:dGDP), EC 2.7.4.6
   ATP + dGDP <=> ADP + dGTP  (cytosol)
   Genes: A3UG_RS17105 or ndk

41. Deoxyuridine Kinase (ATP:Deoxyuridine), EC 2.7.1.145, 2.7.1.21
   ATP + Deoxyuridine => ADP + dUMP + H+  (cytosol)
   Genes: (A3UG_RS13195 or WP_014832251.1) or cysC

42. Thymidylate Synthase, EC 2.1.1.45
   dUMP + 5,10-Methylenetetrahydrofolate => 7,8-Dihydrofolate + dTMP  (cytosol)
   Genes: 1104326.3.2946_20.peg

43. DTMP Kinase, EC 2.7.4.12, 2.7.4.13, 2.7.4.9
   ATP + dTMP => ADP + dTDP  (cytosol)
   Genes: A3UG_RS08755 or WP_014831451.1

44. adenylate kinase (dTTP)
   AMP + dTTP <=> ADP + dTDP  (cytosol)
   Genes: 1104326.3.766_17.peg

45. Nucleoside-Diphosphate Kinase (ATP:dTDP), EC 2.7.4.6
   ATP + dTDP <=> ADP + dTTP  (cytosol)
   Genes: A3UG_RS17105 or ndk

46. Deoxyuridine Phosphorylase, EC 2.4.2.1, 2.4.2.2, 2.4.2.3, 2.4.2.4
   Deoxyuridine + phosphate <=> 2-Deoxy-D-ribose 1-phosphate + uracil  (cytosol)
   Genes: (A3UG_RS10745 or A3UG_RS03355) or deoD

47. guanosine-5-triphosphate,3-diphosphate diphosphatase, EC 3.6.1.40
   Guanosine 3-diphosphate 5-triphosphate + H2O => H+ + phosphate + Guanosine 3,5-bis(diphosphate)  (cytosol)
   Genes: A3UG_RS22570 or WP_014833728.1

48. guanosine-3,5-bis(diphosphate) 3-diphosphatase, EC 3.1.7.2
   H2O + Guanosine 3,5-bis(diphosphate) => GDP + Diphosphate  (cytosol)
   Genes: A3UG_RS00655 or A3UG_RS18360

49. Inosine hydrolase, EC 3.2.2.8
   H2O + Inosine => Hypoxanthine + D-ribose  (cytosol)
   Genes: A3UG_RS06375 or WP_014830150.1

50. Nucleoside-Diphosphate Kinase (ATP:GDP), EC 2.7.4.6
   ATP + GDP <=> ADP + GTP  (cytosol)
   Genes: A3UG_RS17105 or ndk

51. Nucleoside-Diphosphate Kinase (ATP:DIDP), EC 2.7.4.6
   ATP + dIDP <=> ADP + dITP(4-)  (cytosol)
   Genes: ndk

52. ATP:nucleoside-phosphate phosphotransferase
   ATP + Nucleoside phosphate <=> ADP + Nucleoside diphosphate  (cytosol)
   Genes: gmk or A3UG_RS01770 or A3UG_RS00665

53. 5-Nucleotidase (dAMP), EC 3.1.3.5, 3.1.3.89
   dAMP(2-) + H2O => 2-deoxyadenosine + phosphate  (cytosol)
   Genes: A3UG_RS05475

54. Deoxyadenosine Deaminase, EC 3.5.4.4
   2-deoxyadenosine + H2O + H+ => Deoxyinosine + Ammonium  (cytosol)
   Genes: WP_014831649.1 or A3UG_RS09945

55. 5-Nucleotidase (AMP), EC 3.1.3.5
   AMP + H2O => Adenosine + phosphate  (cytosol)
   Genes: A3UG_RS05475

56. Adenosine Kinase, EC 2.7.1.20, 2.7.1.74
   Adenosine + ATP => ADP + AMP + H+  (cytosol)
   Genes: A3UG_RS03840 or coaE

57. 5-Nucleotidase (dGMP), EC 3.1.3.5, 3.1.3.89
   dGMP + H2O => Deoxyguanosine + phosphate  (cytosol)
   Genes: A3UG_RS05475

58. 3, 5-Cyclic-Nucleotide Phosphodiesterase, EC 3.1.4.17, 3.1.4.35
   3,5-cyclic GMP(1-) + H2O => GMP + H+  (cytosol)
   Genes: A3UG_RS19570

59. Guanylate Kinase (GMP:ATP), EC 2.7.4.8
   ATP + GMP <=> ADP + GDP  (cytosol)
   Genes: (A3UG_RS01770 or A3UG_RS00665 or gmk) or (gmk or A3UG_RS01770 or A3UG_RS00665)

60. guanylate kinase (GMPdATP), EC 2.7.4.8
   dATP + GMP <=> dADP + GDP  (cytosol)
   Genes: gmk or A3UG_RS00665 or A3UG_RS01770

61. adenylate kinase (dATP)
   AMP + dATP <=> ADP + dADP  (cytosol)
   Genes: 1104326.3.766_17.peg

62. Nucleoside-Diphosphate Kinase (ATP:dADP), EC 2.7.4.6
   ATP + dADP <=> ADP + dATP  (cytosol)
   Genes: A3UG_RS17105 or ndk

63. ATP:AMP Phosphotransferase Ec:2.7.4.11
   ATP + dAMP(2-) <=> ADP + dADP  (cytosol)
   Genes: WP_014832065.1 or adk or A3UG_RS05450

64. GMP Reductase, EC 1.7.1.7
   GMP + 2 H+ + NADPH => IMP + NADP+ + Ammonium  (cytosol)
   Genes: 1104326.3.2626.peg

65. Adenylosuccinate Synthase, EC 6.3.4.4
   L-aspartate + GTP + IMP => N6-(1,2-Dicarboxyethyl)-AMP + GDP + 2 H+ + phosphate  (cytosol)
   Genes: 1104326.3.3162.peg or 1104326.3.3163.peg

66. IMP Dehydrogenase, EC 1.1.1.205
   H2O + IMP + NAD+ => H+ + NADH + Xanthosine 5-phosphate  (cytosol)
   Genes: 1104326.3.3019_19.peg

67. GMP Synthase, EC 6.3.5.2
   ATP + L-glutamine + H2O + Xanthosine 5-phosphate => AMP + L-glutamate + GMP + 2 H+ + Diphosphate  (cytosol)
   Genes: 1104326.3.3020_17.peg

68. 5-Nucleotidase (GMP), EC 3.1.3.5
   GMP + H2O => Guanosine + phosphate  (cytosol)
   Genes: A3UG_RS05475

69. Guanosine ribohydrolase, EC 3.2.2.1
   Guanosine + H2O => Guanine + D-ribose  (cytosol)
   Genes: A3UG_RS06375

70. guanosine kinase, EC 2.7.1.73
   ATP + Guanosine => ADP + GMP + H+  (cytosol)
   Genes: A3UG_RS05460

71. Guanosine Aminohydrolase, EC 3.5.4.15
   Guanosine + H2O + H+ <=> Ammonium + xanthosine  (cytosol)
   Genes: A3UG_RS15255

72. Xanthosine hydrolase, EC 3.2.2.8
   H2O + xanthosine => D-ribose + Xanthine  (cytosol)
   Genes: A3UG_RS06375

73. 5-Nucleotidase (XMP), EC 3.1.3.5
   H2O + Xanthosine 5-phosphate => phosphate + xanthosine  (cytosol)
   Genes: A3UG_RS05475

74. Ribonucleoside-Diphosphate Reductase (ADP), EC 1.17.4.1
   ADP + Reduced thioredoxin => dADP + H2O + Oxidized thioredoxin  (cytosol)
   Genes: A3UG_RS16060 or (A3UG_RS17840 and A3UG_RS17835 and A3UG_RS17845) or A3UG_RS16055

75. Ribonucleoside-Diphosphate Reductase (GDP), EC 1.17.4.1
   GDP + Reduced thioredoxin => dGDP + H2O + Oxidized thioredoxin  (cytosol)
   Genes: A3UG_RS16060 or (A3UG_RS17845 and A3UG_RS17840 and A3UG_RS17835) or A3UG_RS16055

76. Ribonucleoside-Diphosphate Reductase (UDP), EC 1.17.4.1
   Reduced thioredoxin + UDP => dUDP + H2O + Oxidized thioredoxin  (cytosol)
   Genes: A3UG_RS16060 or (A3UG_RS17840 and A3UG_RS17845 and A3UG_RS17835) or A3UG_RS16055

77. ribonucleoside-triphosphate reductase (ATP), EC 1.17.4.2
   ATP + Reduced thioredoxin => dATP + H2O + Oxidized thioredoxin  (cytosol)
   Genes: A3UG_RS02645

78. ribonucleoside-triphosphate reductase (GTP), EC 1.17.4.2
   GTP + Reduced thioredoxin => dGTP + H2O + Oxidized thioredoxin  (cytosol)
   Genes: A3UG_RS02645

79. Sulfate Adenylyltransferase, EC 2.7.7.4
   ATP + H+ + sulfate => 5-adenylyl sulfate(2-) + Diphosphate  (cytosol)
   Genes: 1104326.3.4089_9.peg or 1104326.3.4090_10.peg

80. Adenylyl-Sulfate Kinase, EC 2.7.1.25
   5-adenylyl sulfate(2-) + ATP => ADP + H+ + Phosphoadenosine phosphosulfate  (cytosol)
   Genes: 1104326.3.4088.peg

81. Thymidine Kinase (ATP:Thymidine), EC 2.7.1.145, 2.7.1.21
   ATP + Thymidine => ADP + dTMP + H+  (cytosol)
   Genes: (A3UG_RS13195 or WP_014832251.1) or cysC

82. UMP Kinase, EC 2.7.4.14, 2.7.4.22, 2.7.4.4
   ATP + UMP <=> ADP + UDP  (cytosol)
   Genes: (adk or A3UG_RS05450 or WP_014832065.1) or (gmk or A3UG_RS00665 or A3UG_RS01770)

83. ITPcytidine 5-phosphotransferase, EC 2.7.4.14
   Cytidine + ITP(3-) => CMP + H+ + IDP(3-)  (cytosol)
   Genes: A3UG_RS07710 or cmk

84. Nucleoside-Diphosphate Kinase (ATP:IDP), EC 2.7.4.6
   ATP + IDP(3-) <=> ADP + ITP(3-)  (cytosol)
   Genes: A3UG_RS17105 or ndk

Subsystem: Nucleotide interconversion